De Novo Triacylglycerol Biosynthesis TG(20:0/18:2(9Z,12Z)/20:4(8Z,11Z,14Z,17Z)) (SMP0019222, PW020097)

Organism: Homo sapiens
Category: Metabolic

Description:
A triglyceride (TG, triacylglycerol, TAG, or triacylglyceride) is an ester derived from glycerol and three fatty acids. Triglycerides are the main constituents of body fat in humans and other animals, as well as vegetable fat. They are also present in the blood to enable the bidirectional transference of adipose fat and blood glucose from the liver, and are a major component of human skin oils. (Wikipedia) De novo biosynthesis of triglycerides is also known as the phosphatidic acid pathway, and it is mainly associated with the liver and adipose tissue. All membrane-localized enzymes are coloured dark green in the image. First, dihydroxyacetone phosphate (or glycerone phosphate) from glycolysis is used by the cytosolic enzyme glycerol-3-phosphate dehydrogenase [NAD(+)] to synthesize sn-glycerol 3-phosphate. Second, the mitochondrial outer membrane enzyme glycerol-3-phosphate acyltransferase esterifies an acyl-group to the sn-1 position of sn-glycerol 3-phosphate to form 1-acyl-sn-glycerol 3-phosphate (lysophosphatidic acid or LPA). The next three steps are localized to the endoplasmic reticulum membrane. The enzyme 1-acyl-sn-glycerol-3-phosphate acyltransferase converts LPA into phosphatidic acid (1,2-diacyl-sn-glycerol 3-phosphate) by esterifying an acyl-group to the sn-2 position of the glycerol backbone. Next, magnesium-dependent phosphatidate phosphatase catalyzes the conversion of phosphatidic acid into diacylglycerol. Last, the enzyme diacylglycerol O-acyltransferase synthesizes triacylglycerol from diacylglycerol and a fatty acyl-CoA.

Proteins:
Glycerol-3-phosphate acyltransferase 1, mitochondrial (GPAM, Q9HCL2); Glycerol-3-phosphate dehydrogenase [NAD(+)], cytoplasmic (GPD1, P21695); 1-acyl-sn-glycerol-3-phosphate acyltransferase alpha (AGPAT1, Q99943); Diacylglycerol O-acyltransferase 1 (DGAT1, O75907); Phosphatidate phosphatase LPIN1 (LPIN1, Q14693)

Metabolites:
Coenzyme A; DG(20:0/18:2(9Z,12Z)/0:0); Dihydroxyacetone phosphate; Eicosanoyl-CoA; Eicosatetraenoyl-CoA; Glycerol 3-phosphate; Hydrogen Ion; LPA(20:0/0:0); Linoleoyl-CoA; NAD; NADH; PA(20:0/18:2(9Z,12Z)); Phosphate; TG(20:0/18:2(9Z,12Z)/20:4(8Z,11Z,14Z,17Z)); Water

Reactions:
1. NADH + Dihydroxyacetone phosphate + Hydrogen Ion => NAD + Glycerol 3-phosphate; catalysed by Glycerol-3-phosphate dehydrogenase [NAD(+)], cytoplasmic (GPD1)
2. Eicosanoyl-CoA + Glycerol 3-phosphate => Coenzyme A + LPA(20:0/0:0); catalysed by Glycerol-3-phosphate acyltransferase 1, mitochondrial (GPAM)
3. Linoleoyl-CoA + LPA(20:0/0:0) => Coenzyme A + PA(20:0/18:2(9Z,12Z)); catalysed by 1-acyl-sn-glycerol-3-phosphate acyltransferase alpha (AGPAT1)
4. Water + PA(20:0/18:2(9Z,12Z)) => Phosphate + DG(20:0/18:2(9Z,12Z)/0:0); catalysed by Phosphatidate phosphatase LPIN1 (LPIN1)
5. Eicosatetraenoyl-CoA + DG(20:0/18:2(9Z,12Z)/0:0) => Coenzyme A + TG(20:0/18:2(9Z,12Z)/20:4(8Z,11Z,14Z,17Z)); catalysed by Diacylglycerol O-acyltransferase 1 (DGAT1)

Linked pathways:
Glycolysis via Dihydroxyacetone phosphate

References:
PMID 18238778, PMID 21873652, PMID 16214399, PMID 8944226, PMID 24549054, PMID 7772607, PMID 14702039, PMID 17974005